638849.22 (emmamglass/ProbioticsAndWomensHealth): Citrate cycle (TCA cycle)
Organism: Pyramidobacter piscolens
5 reactions and 7 genes.
The model file names no subsystems; reactions are grouped by the subsystem or pathway that their identifiers have in BiGG, VMH, KEGG or MetaCyc, so a group may be only a fragment of its pathway.
Gene identifiers with a prefix, such as fpr:FP2_29790, appear to be sequence matches in KEGG and can belong to other species.

- Succinate + Q <=> Fumarate + QH2 in the cytosol. Complex_II (EC 1.3.5.1), encoded by fpr:FP2_29790 or rgn:RGna_11355.
- L-Malate <=> H2O + Fumarate in the cytosol. Fumarate Hydratase (EC 4.2.1.2), encoded by ccv:CCV52592_0433 or pvo:PVOR_00295.
- ATP + Pyruvate + H2CO3 => ADP + Phosphate + Oxaloacetate + H+ in the cytosol. Pyruvic Carboxylase (EC 6.4.1.1), encoded by thy:A3L12_07315 or ttp:E6P07_06335.
- Citrate <=> H2O + cis-Aconitate in the cytosol. Aconitate Hydratase (EC 4.2.1.3, 4.2.1.4), encoded by cpor:BED41_03185.
- H2O + cis-Aconitate <=> Isocitrate in the cytosol. Aconitate Hydratase, Cytoplasmic, Putative / Citrate Hydro-Lyase/Aconitase, Putative (EC 4.2.1.3), encoded by cpor:BED41_03185.